A KEGG organism pathway
Organism: Nocardioides sp. TF02-7 (Prokaryotes > Bacteria > Actinomycetota > Nocardioides)
Projected from a reference pathway through KEGG orthologs, so not all of it need apply to this organism.
Only part of this genome's gene assignments is listed here.

## Reactions
- (R)-2-Methylmalate <=> 2-Methylmaleate. (R)-2-Methylmalate <=> 2-Methylmaleate + H2O (R03896, EC 4.2.1.35). Catalysed by 3-isopropylmalate/(R)-2-methylmalate dehydratase small subunit: leuD (MF408_01705).
- 2-Methylmaleate <=> D-erythro-3-Methylmalate. 2-Methylmaleate + H2O <=> D-erythro-3-Methylmalate (R03898, EC 4.2.1.35). Catalysed by 3-isopropylmalate/(R)-2-methylmalate dehydratase small subunit: leuD.
- Pyruvate => (S)-2-Acetolactate. (S)-2-Acetolactate + CO2 <=> 2 Pyruvate (R00226, EC 2.2.1.6). Catalysed by acetolactate synthase I/III small subunit: ilvN (MF408_01970).
- Itaconate <=> Itaconyl-CoA. ATP + Itaconate + CoA <=> ADP + Orthophosphate + Itaconyl-CoA (R02404, EC 6.2.1.5). Catalysed by succinyl-CoA synthetase alpha subunit: sucD (MF408_03505).

Name of this pathway: C5-Branched dibasic acid metabolism - Nocardioides sp. TF02-7
KEGG pathway nof00660
Class: Metabolism > Carbohydrate metabolism
